Cardiolipin Biosynthesis CL(i-13:0/a-17:0/18:2(9Z,11Z)/a-15:0)[rac] (SMP0420543)

Organism: Mus musculus
Category: Metabolite Pathway / Metabolic

Description:
Cardiolipin (CL) is an important component of the inner mitochondrial membrane where it constitutes about 20% of the total lipid composition. It is essential for the optimal function of numerous enzymes that are involved in mitochondrial energy metabolism (Wikipedia). Cardiolipin biosynthesis occurs mainly in the mitochondria, but there also exists an alternative synthesis route for CDP-diacylglycerol that takes place in the endoplasmic reticulum. This second route may supplement this pathway. All membrane-localized enzymes are coloured dark green in the image. First, dihydroxyacetone phosphate (or glycerone phosphate) from glycolysis is used by the cytosolic enzyme glycerol-3-phosphate dehydrogenase [NAD(+)] to synthesize sn-glycerol 3-phosphate. Second, the mitochondrial outer membrane enzyme glycerol-3-phosphate acyltransferase esterifies an acyl-group to the sn-1 position of sn-glycerol 3-phosphate to form 1-acyl-sn-glycerol 3-phosphate (lysophosphatidic acid or LPA). Third, the enzyme 1-acyl-sn-glycerol-3-phosphate acyltransferase converts LPA into phosphatidic acid (PA or 1,2-diacyl-sn-glycerol 3-phosphate) by esterifying an acyl-group to the sn-2 position of the glycerol backbone. PA is then transferred to the inner mitochondrial membrane to continue cardiolipin synthesis. Fourth, magnesium-dependent phosphatidate cytidylyltransferase catalyzes the conversion of PA into CDP-diacylglycerol. Fifth, CDP-diacylglycerol--glycerol-3-phosphate 3-phosphatidyltransferase synthesizes phosphatidylglycerophosphate (PGP). Sixth, phosphatidylglycerophosphatase and protein-tyrosine phosphatase dephosphorylates PGP to form phosphatidylglycerol (PG). Last, cardiolipin synthase catalyzes the synthesis of cardiolipin by transferring a phosphatidyl group from a second CDP-diacylglycerol to PG. It requires a divalent metal cation cofactor.

References:
PMID 3027100, PMID 3755721, PMID 3015943, PMID 1721057, PMID 16682971, PMID 16141072